Valine, leucine and isoleucine biosynthesis in Gardnerella vaginalis
Subsystem of 2702.461 (emmamglass/bacterialvaginosis_interactions), a genome-scale metabolic model of Gardnerella vaginalis. It holds 3 reactions and 3 genes.
The model file names no subsystems; reactions are grouped by the subsystem or pathway that their identifiers have in BiGG, VMH, KEGG or MetaCyc, so a group may be only a fragment of its pathway.
The model names genes by KEGG entries, such as gva:HMPREF0424_1043. These are probably homologs, not this organism's own genes.

reaction | equation | compartment | EC | gene rule | PMID
rxn27667_c: Acetolactate Synthase | Pyruvate + H+ + 2-Oxobutyrate <=> CO2 + 2-Aceto-2-hydroxybutanoate | cytosol | 2.2.1.6 | gva:HMPREF0424_1043 | -
rxn30334_c: (S)-2-acetolactate pyruvate-lyase (carboxylating) | 2 Pyruvate + H+ => CO2 + (2S)-2-hydroxy-2-methyl-3-oxobutanoate | cytosol | 2.2.1.6, 4.1.3.18 | gva:HMPREF0424_1043 | -
rxn29946_c: Valine--Pyruvate Aminotransferase | Pyruvate + L-Valine <=> L-Alanine + 3-Methyl-2-oxobutanoate | cytosol | 2.6.1.66 | gva:HMPREF0424_0819 or gva:HMPREF0424_1311 | -

Genes: gva:HMPREF0424_1043, gva:HMPREF0424_0819, gva:HMPREF0424_1311